model_Cparapsilosis_Clean (Jeong-Ih-Shin/polymicrobial-otitis-gem): Propanoate metabolism
Organism: an organism or community that the file does not name
15 reactions and 24 genes.

1. ATP + Succinate + CoA <=> ADP + Orthophosphate + Succinyl-CoA, EC 6.2.1.5
   C00002_ATP + C00010_CoA + C00042_Succinate <=> C00008_ADP + C00091_Succinyl-CoA + C00009_Orthophosphate  (mitochondria)
   Genes: CPAR2_109420 or CPAR2_204740

2. (S)-Lactaldehyde + NADP+ <=> Methylglyoxal + NADPH + H+, EC 1.1.1.283, 1.2.1.49
   C00424_(S)-Lactaldehyde + C00006_NADP+ <=> C00005_NADPH + C00080_H+ + C00546_Methylglyoxal  (cytoplasmic)
   Genes: CPAR2_104540 or CPAR2_104460 or CPAR2_304270

3. 3-Oxopropanoate + CoA + NAD+ <=> Acetyl-CoA + CO2 + NADH + H+, EC 1.2.1.18
   C00222_3-Oxopropanoate + C00010_CoA + C00003_NAD+ <=> C00024_Acetyl-CoA + C00004_NADH + C00080_H+ + C00011  (cytoplasmic)
   Genes: CPAR2_500880

4. (S)-Methylmalonate semialdehyde + CoA + NAD+ <=> Propanoyl-CoA + CO2 + NADH + H+, EC 1.5.1.3
   C06002_(S)-Methylmalonate semialdehyde + C00010_CoA + C00003_NAD+ <=> C00004_NADH + C00080_H+ + C00100_Propanoyl-CoA + C00011  (cytoplasmic)
   Genes: CPAR2_704170

5. 3-Hydroxypropanoate + NAD+ <=> 3-Oxopropanoate + NADH + H+, EC 1.1.1.59
   C01013_3-Hydroxypropanoate + C00003_NAD+ <=> C00222_3-Oxopropanoate + C00004_NADH + C00080_H+  (cytoplasmic)
   Genes: CPAR2_601180

6. ATP + Acetyl-CoA + HCO3- => ADP + Orthophosphate + Malonyl-CoA, EC 6.4.1.2
   C00024_Acetyl-CoA + C00002_ATP + C00080_H+ + C00288_HCO3- => C00008_ADP + C00009_Orthophosphate + C00083_Malonyl-CoA  (cytoplasmic)
   Genes: CPAR2_804060 or CPAR2_105520

7. 3-Oxopropanoate + CoA + NADP+ => Acetyl-CoA + CO2 + NADPH + H+, EC 1.2.1.18
   C00222_3-Oxopropanoate + C00010_CoA + C00006_NADP+ => C00024_Acetyl-CoA + C00005_NADPH + C00080_H+ + C00011  (cytoplasmic)
   Genes: CPAR2_500880

8. 2 Acetyl-CoA <=> CoA + Acetoacetyl-CoA, EC 2.3.1.9, 2.3.1.16
   2 C00024_Acetyl-CoA <=> C00010_CoA + C00332_Acetoacetyl-CoA  (cytoplasmic)
   Genes: CPAR2_800020 or CPAR2_212810 or CPAR2_503690 or CPAR2_212970

9. 3-Hydroxypropanoate + CoA <=> 3-Hydroxypropionyl-CoA + H2O, EC 3.1.2.4
   C01013_3-Hydroxypropanoate + C00010_CoA <=> C05668_3-Hydroxypropionyl-CoA + C00001  (cytoplasmic)
   Genes: CPAR2_108690

10. 3-Hydroxypropionyl-CoA <=> Propenoyl-CoA + H2O, EC 4.2.1.116, 4.2.1.17
   C05668_3-Hydroxypropionyl-CoA <=> C00894_Propenoyl-CoA + C00001  (cytoplasmic)

11. Propanoyl-CoA + Oxygen <=> Propenoyl-CoA + Hydrogen peroxide, EC 1.3.3.6
   C00007_Oxygen + C00100_Propanoyl-CoA <=> C00027_Hydrogen peroxide + C00894_Propenoyl-CoA  (cytoplasmic)
   Genes: CPAR2_807720 or CPAR2_807710 or CPAR2_807600 or CPAR2_807700

12. Propionyladenylate + CoA => AMP + Propanoyl-CoA, EC 6.2.1.1, 6.2.1.17
   C05983_Propionyladenylate + C00010_CoA => C00020_AMP + C00100_Propanoyl-CoA  (cytoplasmic)
   Genes: CPAR2_405810 or CPAR2_106960

13. beta-Alanine + 2-Oxoglutarate <=> 3-Oxopropanoate + L-Glutamate, EC 2.6.1.19, 2.6.1.55
   C00026_2-Oxoglutarate + C00099_beta-Alanine <=> C00222_3-Oxopropanoate + C00025_L-Glutamate  (cytoplasmic)
   Genes: CPAR2_211400 or CPAR2_211040

14. Diphosphate + Propionyladenylate => ATP + Propanoate, EC 6.2.1.1, 6.2.1.17
   C05983_Propionyladenylate + C00013_Diphosphate => C00002_ATP + C00163_Propanoate  (cytoplasmic)
   Genes: CPAR2_405810 or CPAR2_106960

15. (2S,3R)-3-Hydroxybutane-1,2,3-tricarboxylate <=> Pyruvate + Succinate, EC 4.1.3.30
   C04593_(2S,3R)-3-Hydroxybutane-1,2,3-tricarboxylate <=> C00022_Pyruvate + C00042_Succinate  (cytoplasmic)
   Genes: CPAR2_105270